Pathway: Cysteine and methionine metabolism - Methanocaldococcus lauensis SG7
KEGG pathway mesg00270
Organism: Methanocaldococcus lauensis SG7 (Prokaryotes > Archaea > Methanobacteriota > Methanocaldococcus)
The steps and any description are KEGG's general ones. This genome's genes are matched to them by orthology.
Class: Metabolism > Amino acid metabolism

Cysteine and methionine are sulfur-containing amino acids. Cysteine is synthesized from serine through different pathways in different organism groups. In bacteria and plants, cysteine is converted from serine (via acetylserine) by transfer of hydrogen sulfide. In animals, methionine-derived homocysteine is used as sulfur source and its condensation product with serine (cystathionine) is converted to cysteine. Cysteine is metabolized to pyruvate in multiple routes. Methionine is an essential amino acid, which animals cannot synthesize. In bacteria and plants, methionine is synthesized from aspartate. S-Adenosylmethionine (SAM), synthesized from methionine and ATP, is a methyl group donor in many important transfer reactions including DNA methylation for regulation of gene expression. SAM may also be used to regenerate methionine in the methionine salvage pathway.

Methionine biosynthesis, aspartate => homoserine => methionine (module M00017, partly present)
Step 1: L-Aspartate => 4-Phospho-L-aspartate. ATP + L-Aspartate <=> ADP + 4-Phospho-L-aspartate (R00480, EC 2.7.2.4). Catalysed by aspartate kinase: MLAUSG7_0886.
Step 2: 4-Phospho-L-aspartate => L-Aspartate 4-semialdehyde. L-Aspartate 4-semialdehyde + Orthophosphate + NADP+ <=> 4-Phospho-L-aspartate + NADPH + H+ (R02291, EC 1.2.1.11). Catalysed by aspartate-semialdehyde dehydrogenase: asd (MLAUSG7_0367).
Step 3: L-Aspartate 4-semialdehyde <=> L-Homoserine. L-Homoserine + NAD+ <=> L-Aspartate 4-semialdehyde + NADH + H+ (R01773, EC 1.1.1.3). Catalysed by homoserine dehydrogenase: hom (MLAUSG7_0491). Alternatively: L-Homoserine + NADP+ <=> L-Aspartate 4-semialdehyde + NADPH + H+ (R01775, EC 1.1.1.3). Catalysed by homoserine dehydrogenase: hom.
Step 4: L-Homoserine <=> O-Succinyl-L-homoserine. Reaction R01777. No gene is listed for this step.
Step 5: O-Succinyl-L-homoserine => L-Cystathionine. Reaction R03260. No gene is listed for this step.
Step 6: From the product of step 3: L-Homoserine => O-Phospho-L-homoserine. ATP + L-Homoserine <=> ADP + O-Phospho-L-homoserine (R01771, EC 2.7.1.39). Catalysed by homoserine kinase: thrB (MLAUSG7_0982).
Step 7: O-Phospho-L-homoserine => L-Cystathionine. Reaction R13363. No gene is listed for this step.
Step 8: L-Cystathionine => L-Homocysteine. Reaction R01286. No gene is listed for this step.
Step 9: L-Homocysteine => L-Methionine. 5-Methyltetrahydropteroyltri-L-glutamate + L-Homocysteine <=> Tetrahydropteroyltri-L-glutamate + L-Methionine (R04405, EC 2.1.1.14). Catalysed by 5-methyltetrahydropteroyltriglutamate--homocysteine methyltransferase: metE (MLAUSG7_1243).

Methionine degradation (module M00035, partly present)
Step 1: L-Methionine => S-Adenosyl-L-methionine. Orthophosphate + Diphosphate + S-Adenosyl-L-methionine <=> ATP + L-Methionine + H2O (R00177, EC 2.5.1.6). Catalysed by S-adenosylmethionine synthetase: mat (MLAUSG7_0066).
Step 2: S-Adenosyl-L-methionine => S-Adenosyl-L-homocysteine. S-Adenosyl-L-methionine + DNA cytosine <=> S-Adenosyl-L-homocysteine + 5-Methylcytosine in DNA (R04858, EC 2.1.1.37). Catalysed by DNA (cytosine-5)-methyltransferase 1: MLAUSG7_0074, MLAUSG7_0504.
Step 3: S-Adenosyl-L-homocysteine => L-Homocysteine. Reaction R00192. No gene is listed for this step.
Step 4: L-Serine + L-Homocysteine => L-Cystathionine. Reaction R01290. No gene is listed for this step.

Further reactions
  S-Adenosyl-L-methionine => S-Adenosylmethioninamine. S-Adenosyl-L-methionine + H+ <=> S-Adenosylmethioninamine + CO2 (R00178, EC 4.1.1.50). Catalysed by S-adenosylmethionine decarboxylase: speH (MLAUSG7_1538).
  S-Adenosylmethioninamine => 5'-Methylthioadenosine. S-Adenosylmethioninamine + Putrescine <=> 5'-Methylthioadenosine + Spermidine (R01920, EC 2.5.1.16). Catalysed by spermidine synthase: speE (MLAUSG7_1539).
  S-Methyl-5-thio-D-ribose 1-phosphate <=> S-Methyl-5-thio-D-ribulose 1-phosphate (R04420, EC 5.3.1.23). Catalysed by methylthioribose-1-phosphate isomerase: MLAUSG7_0407.
  5'-Methylthioadenosine => 5'-S-Methyl-5'-thioinosine. 5'-Methylthioadenosine + H2O <=> 5'-S-Methyl-5'-thioinosine + Ammonia (R09660, EC 3.5.4.31). Catalysed by 5-methylthioadenosine/S-adenosylhomocysteine deaminase: dadD (MLAUSG7_0496).
  5'-S-Methyl-5'-thioinosine => S-Methyl-5-thio-D-ribose 1-phosphate. 5'-S-Methyl-5'-thioinosine + Orthophosphate <=> Hypoxanthine + S-Methyl-5-thio-D-ribose 1-phosphate (R09668, EC 2.4.2.44). Catalysed by 5'-methylthioinosine phosphorylase: MLAUSG7_0815.
  L-Aspartate 4-semialdehyde => L-Homocysteine. Hydrogen sulfide + L-Aspartate 4-semialdehyde + 2 Reduced ferredoxin + 2 H+ <=> L-Homocysteine + H2O + 2 Oxidized ferredoxin (R12505, EC 2.8.1.16). Catalysed by L-aspartate semialdehyde sulfurtransferase: MLAUSG7_0883; L-aspartate semialdehyde sulfurtransferase ferredoxin: MLAUSG7_0884.
  L-Homocysteine => S-Inosyl-L-homocysteine. S-Inosyl-L-homocysteine + H2O <=> Inosine + L-Homocysteine (R12588, EC 3.13.1.9). Catalysed by S-inosyl-L-homocysteine hydrolase: MLAUSG7_1343.
  S-Inosyl-L-homocysteine => S-Adenosyl-L-homocysteine. S-Adenosyl-L-homocysteine + H2O <=> S-Inosyl-L-homocysteine + Ammonia (R00193, EC 3.5.4.28). Catalysed by 5-methylthioadenosine/S-adenosylhomocysteine deaminase: dadD.
  2-Oxobutanoate <=> (S)-2-Aminobutanoate. (S)-2-Aminobutanoate + 2-Oxoglutarate <=> 2-Oxobutanoate + L-Glutamate (R10991, EC 2.6.1.42). Catalysed by branched-chain amino acid aminotransferase: ilvE (MLAUSG7_1262).
  L-Cysteine <=> Pyruvate. L-Cysteine + H2O <=> Hydrogen sulfide + Pyruvate + Ammonia (R00782, EC 4.4.1.28). Catalysed by L-cysteine desulfidase: MLAUSG7_0847.
  3-Sulfino-L-alanine => 3-Sulfinylpyruvate. 3-Sulfino-L-alanine + 2-Oxoglutarate <=> 3-Sulfinylpyruvate + L-Glutamate (R02619, EC 2.6.1.1). Catalysed by aspartate aminotransferase: MLAUSG7_0011.
  L-Cysteine <=> Mercaptopyruvate. L-Cysteine + 2-Oxoglutarate <=> Mercaptopyruvate + Glutamate (R00896, EC 2.6.1.1). Catalysed by aspartate aminotransferase: MLAUSG7_0011.
  L-Cysteate <=> 3-Sulfopyruvate. L-Cysteate + 2-Oxoglutarate <=> 3-Sulfopyruvate + L-Glutamate (R02433, EC 2.6.1.1). Catalysed by aspartate aminotransferase: MLAUSG7_0011.
  3-Phosphonooxypyruvate <=> 3-Phospho-D-glycerate. 3-Phospho-D-glycerate + NAD+ <=> 3-Phosphonooxypyruvate + NADH + H+ (R01513, EC 1.1.1.95). Catalysed by D-3-phosphoglycerate dehydrogenase / 2-oxoglutarate reductase: serA (MLAUSG7_0854).
  (2R)-3-Sulfolactate <=> 3-Sulfopyruvate. (2R)-3-Sulfolactate + NAD+ <=> 3-Sulfopyruvate + NADH + H+ (R07136, EC 1.1.1.37). Catalysed by malate dehydrogenase: mdh (MLAUSG7_0416).

Compounds on the reference map, across all species
S-Adenosyl-L-methionine; S-Adenosyl-L-homocysteine; Pyruvate; L-Alanine; L-Aspartate; Glutathione; Sulfate; L-Serine; L-Methionine; Sulfite; L-Cysteine; 2-Oxobutanoate; L-Homocysteine; 5'-Methylthioadenosine; 3-Phospho-D-glycerate; L-Homoserine; Hydrogen sulfide; Methanethiol; L-Aspartate 4-semialdehyde; L-Cystine; L-Cysteate; 3-Sulfino-L-alanine; D-Cysteine; Mercaptopyruvate; O-Acetyl-L-serine; O-Phospho-L-serine; O-Acetyl-L-homoserine; O-Phospho-L-homoserine; O-Succinyl-L-homoserine; S-Adenosylmethioninamine; 4-Methylthio-2-oxobutanoic acid; 1-Aminocyclopropane-1-carboxylate; L-Homocystine; Thiocysteine; Dehydroalanine; L-Cystathionine; (S)-2-Aminobutanoate; L-Methionine S-oxide; 4-Phospho-L-aspartate; 5-Methylthio-D-ribose; N-Formylmethionine; 3-Phosphonooxypyruvate; S-Inosyl-L-homocysteine; S-Ribosyl-L-homocysteine; S-Methyl-5-thio-D-ribose 1-phosphate; S-Methyl-5-thio-D-ribulose 1-phosphate; Nicotianamine; Aminoacyl-L-methionine; S-Glutathionyl-L-cysteine; 3-Sulfinylpyruvate; 3-Sulfopyruvate; 3-Mercaptolactate; S-Sulfo-L-cysteine; Ethylene; 3-(Methylthio)propanoate; Sulfur dioxide; 1-Deoxy-D-xylulose 5-phosphate; HSO3-; (S)-3-Sulfolactate; (2R)-3-Sulfolactate; 1,2-Dihydroxy-5-(methylthio)pent-1-en-3-one; 2,3-Diketo-5-methylthiopentyl-1-phosphate; 2-Hydroxy-3-keto-5-methylthiopentenyl-1-phosphate; N-Acyl-L-homoserine lactone; 5'-S-Methyl-5'-thioinosine; gamma-L-Glutamyl-L-2-aminobutyrate; Ophthalmate; S-Methyl-1-thio-D-xylulose 5-phosphate

Related pathways
  Glycolysis / Gluconeogenesis; Alanine, aspartate and glutamate metabolism; Glycine, serine and threonine metabolism; Valine, leucine and isoleucine biosynthesis; Glutathione metabolism; Pyruvate metabolism; Propanoate metabolism; Pantothenate and CoA biosynthesis; Terpenoid backbone biosynthesis; Sulfur metabolism
